E. coli iJR904 (bioasp/meneco-pp): Folate Metabolism
Organism: an organism or community that the file does not name
7 reactions.
The model file names no subsystems; reactions are grouped by the subsystem or pathway that their identifiers have in BiGG, VMH, KEGG or MetaCyc, so a group may be only a fragment of its pathway.

reaction | equation | compartment | EC | gene rule | PMID
DHNPA2 | Dihydroneopterin -> Glycolaldehyde + 6-hydroxymethyl dihydropterin | cytosol | - | - | -
Glycolaldehyde dehydrogenase | Glycolaldehyde + H2O + NAD+ -> 2 H+ + Glycolate C2H3O3 + NADH | cytosol | 1.2.1.21 | - | -
Formyltetrahydrofolate deformylase | 10-Formyltetrahydrofolate + H2O -> H+ + 5,6,7,8-Tetrahydrofolate + Formate | cytosol | 3.5.1.10 | - | -
Glycine Cleavage System | Glycine + NAD+ + 5,6,7,8-Tetrahydrofolate -> CO2 + 5,10-Methylenetetrahydrofolate + Ammonium + NADH | cytosol | 1.4.4.2, 1.8.1.4, 2.1.2.10 | - | -
Methylenetetrahydrofolate dehydrogenase (NADP) | 5,10-Methylenetetrahydrofolate + NADP+ <-> 5,10-Methenyltetrahydrofolate + H+ + NADPH | cytosol | 1.5.1.5 | - | -
Methenyltetrahydrofolate cyclohydrolase | H2O + 5,10-Methenyltetrahydrofolate <-> 10-Formyltetrahydrofolate | cytosol | 1.5.1.15, 3.5.4.9 | - | -
5,10-methylenetetrahydrofolate reductase (NADH) | H+ + 5,10-Methylenetetrahydrofolate + NADH -> NAD+ + 5-Methyltetrahydrofolate | cytosol | 1.5.1.20 | - | -